Tyrosine, Tryptophan, and Phenylalanine Metabolism in Bacillus subtilis subsp. subtilis str. 168
Subsystem of poh1_transposed_filled_constrained (YahyaFarooqi/AntiGEM), a genome-scale metabolic model of Bacillus subtilis subsp. subtilis str. 168. It holds 12 reactions and 13 genes.
The model file names no subsystems; reactions are grouped by the subsystem or pathway that their identifiers have in BiGG, VMH, KEGG or MetaCyc, so a group may be only a fragment of its pathway.

reaction | equation | compartment | EC | gene rule | PMID
DDPA: 3-deoxy-D-arabino-heptulosonate 7-phosphate synthetase | D-Erythrose 4-phosphate + H2O + Phosphoenolpyruvate → 2-Dehydro-3-deoxy-D-arabino-heptonate 7-phosphate + Phosphate | cytosol | 2.5.1.54 | aroX [BSU29750] | -
DHQS: 3-dehydroquinate synthase | 2-Dehydro-3-deoxy-D-arabino-heptonate 7-phosphate → 3-Dehydroquinate + Phosphate | cytosol | 4.2.3.4 | aroB [BSU22700] | -
DHQTi: 3-dehydroquinate dehydratase, irreversible | 3-Dehydroquinate ⇌ 3-Dehydroshikimate + H2O | cytosol | 4.2.1.10 | aroC [BSU23080] | -
SHK3Dr: Shikimate dehydrogenase | 3-Dehydroshikimate + H+ + Nicotinamide adenine dinucleotide phosphate - reduced ⇌ Nicotinamide adenine dinucleotide phosphate + Shikimate | cytosol | 1.1.1.25, 1.1.1.282 | aroE [BSU25660] | -
SHKK: Shikimate kinase | ATP + Shikimate → ADP + H+ + Shikimate 5-phosphate | cytosol | 2.7.1.71 | aroK [BSU03150] | -
PSCVT: 3-phosphoshikimate 1-carboxyvinyltransferase | Phosphoenolpyruvate + Shikimate 5-phosphate ⇌ 5-O-(1-Carboxyvinyl)-3-phosphoshikimate + Phosphate | cytosol | 2.5.1.19 | aroA [BSU22600] | -
CHORS: Chorismate synthase | 5-O-(1-Carboxyvinyl)-3-phosphoshikimate → Chorismate + Phosphate | cytosol | 4.2.3.5 | aroF [BSU22710] | -
CHORM: Chorismate mutase | Chorismate → Prephenate | cytosol | 5.4.99.5 | aroH [BSU22690] or thrR [BSU27910] or aroX [BSU29750] | -
PPND: Prephenate dehydrogenase | Nicotinamide adenine dinucleotide + Prephenate → 3-(4-Hydroxyphenyl)pyruvate + CO2 + Nicotinamide adenine dinucleotide - reduced | cytosol | 1.3.1.12 | tyrA [BSU22610] | -
TYRTA: Tyrosine transaminase | 2-Oxoglutarate + L-Tyrosine ⇌ 3-(4-Hydroxyphenyl)pyruvate + L-Glutamate | cytosol | 2.6.1.57, 2.6.1.5, 2.6.1.9, 2.6.1.1 | hisC [BSU22620] or hisH [BSU34890] | -
PHETA1: Phenylalanine transaminase | 2-Oxoglutarate + L-Phenylalanine ⇌ L-Glutamate + Phenylpyruvate | cytosol | 2.6.1.57, 2.6.1.5, 2.6.1.9, 2.6.1.1 | hisC [BSU22620] or hisH [BSU34890] | -
PPNDH: Prephenate dehydratase | H+ + Prephenate → CO2 + H2O + Phenylpyruvate | cytosol | 4.2.1.91, 4.2.1.51 | pheA [BSU27900] | -